AGORA2 Salmonella enterica subsp enterica serovar Kentucky str CDC 191: Vitamin B6 metabolism
Organism: Salmonella enterica subsp enterica serovar Kentucky str CDC 191
14 reactions and 17 genes.

1. Erythrose 4-phosphate dehydrogenase, EC 1.2.1.72
   D-Erythrose 4-phosphate + H2O + NAD+ ⇌ 4-Phospho-D-erythronate + 2 H+ + NADH  (cytosol)
   Genes: SEKB_RS16730 or SEKB_RS21435

2. Erythronate 4-phosphate (4per) dehydrogenase, EC 1.1.1.290
   4-Phospho-D-erythronate + NAD+ ⇌ H+ + NADH + 2-Oxo-3-hydroxy-4-phosphobutanoate  (cytosol)
   Genes: WP_000699176.1 or SEKB_RS01895

3. O-Phospho-4-hydroxy-L-threonine:2-oxoglutarate aminotransferase, EC 2.6.1.52
   L-glutamate + 2-Oxo-3-hydroxy-4-phosphobutanoate ⇌ 2-Oxoglutarate + O-Phospho-4-hydroxy-L-threonine  (cytosol)
   Genes: SEKB_RS06690

4. 4-Hydroxy-L-threonine synthase, EC 4.2.3.1
   H2O + O-Phospho-4-hydroxy-L-threonine → 4-Hydroxy-L-threonine + phosphate  (cytosol)
   Genes: SEKB_RS04065 or WP_000781110.1

5. NAD-dependent threonine 4-phosphate dehydrogenase, EC 1.1.1.262
   NAD+ + O-Phospho-4-hydroxy-L-threonine ⇌ 2-Amino-3-oxo-4-phosphonooxybutyrate + H+ + NADH  (cytosol)
   Genes: (SEKB_RS04500 or SEKB_RS04905) or (SEKB_RS04500 or SEKB_RS04905)

6. 4-hydroxythreonine-4-phosphate dehydrogenase, EC 1.1.1.262
   2-Amino-3-oxo-4-phosphonooxybutyrate + H+ → 3-Amino-2-oxopropyl phosphate + CO2  (cytosol)
   Genes: SEKB_RS04905 or SEKB_RS04500

7. pyridoxine 5-phosphate synthase, EC 2.6.99.2
   3-Amino-2-oxopropyl phosphate + 1-deoxy-D-xylulose 5-phosphate → 2 H2O + H+ + Pyridoxine 5-phosphate + phosphate  (cytosol)
   Genes: WP_000818964.1 or SEKB_RS12270

8. Pyridoxine 5-Phosphate Oxidase, EC 1.4.3.5
   O2 + Pyridoxine 5-phosphate → Hydrogen peroxide + Pyridoxal 5-phosphate  (cytosol)
   Genes: SEKB_RS02220

9. pyridoxine 5-phosphate oxidase (anaerboic, EC 1.4.3.5
   NAD+ + Pyridoxine 5-phosphate → H+ + NADH + Pyridoxal 5-phosphate  (cytosol)

10. 4-(phosphonooxy)threonine:NAD oxidoreductase
   NAD+ + O-Phospho-4-hydroxy-L-threonine ⇌ 3-Amino-2-oxopropyl phosphate + CO2 + NADH  (cytosol)
   Genes: SEKB_RS04905 or SEKB_RS04500

11. Pyridoxamine Kinase, EC 2.7.1.35
   ATP + Pyridoxamine → ADP + H+ + Pyridoxamine 5-phosphate  (cytosol)
   Genes: (SEKB_RS02230 or WP_000789740.1 or SEKB_RS11480) or (WP_000241685.1 or SEKB_RS04060)

12. Pyridoxamine 5-Phosphate Oxidase, EC 1.4.3.5
   H2O + O2 + Pyridoxamine 5-phosphate → Hydrogen peroxide + Ammonium + Pyridoxal 5-phosphate  (cytosol)
   Genes: SEKB_RS02220

13. Pyridoxal Kinase, EC 2.7.1.35
   ATP + Pyridoxal → ADP + H+ + Pyridoxal 5-phosphate  (cytosol)
   Genes: (SEKB_RS02230 or WP_000789740.1 or SEKB_RS11480) or (SEKB_RS04060 or WP_000241685.1)

14. Pyridoxine Kinase, EC 2.7.1.35
   ATP + Pyridoxine → ADP + H+ + Pyridoxine 5-phosphate  (cytosol)
   Genes: (SEKB_RS11480 or WP_000789740.1 or SEKB_RS02230) or (SEKB_RS04060 or WP_000241685.1)